One subsystem of EMBL GEMs Prevotella brevis ATCC 19188, a genome-scale metabolic model of Prevotella brevis ATCC 19188: 10 reactions and 10 genes.
The model file names no subsystems; reactions are grouped by the subsystem or pathway that their identifiers have in BiGG, VMH, KEGG or MetaCyc, so a group may be only a fragment of its pathway.

- ATP + Alpha-D-Ribose 5-phosphate ⇌ AMP + H+ + 5-Phospho-alpha-D-ribose 1-diphosphate in the cytosol. Phosphoribosylpyrophosphate synthetase (EC 2.7.6.1), encoded by WP_027450323.1.
- ATP + 5-Phospho-alpha-D-ribose 1-diphosphate → Diphosphate + 1-(5-Phosphoribosyl)-ATP in the cytosol. ATP phosphoribosyltransferase (EC 2.4.2.17), encoded by WP_027455347.1.
- H2O + 1-(5-Phosphoribosyl)-ATP → H+ + Diphosphate + 1-(5-Phosphoribosyl)-AMP in the cytosol. Phosphoribosyl-ATP pyrophosphatase (EC 3.6.1.31), encoded by WP_044109442.1.
- H2O + 1-(5-Phosphoribosyl)-AMP → 1-(5-Phosphoribosyl)-5-[(5-phosphoribosylamino)methylideneamino]imidazole-4-carboxamide in the cytosol. Phosphoribosyl-AMP cyclohydrolase (EC 3.5.4.19), encoded by WP_044109442.1.
- 1-(5-Phosphoribosyl)-5-[(5-phosphoribosylamino)methylideneamino]imidazole-4-carboxamide ⇌ 5-[(5-phospho-1-deoxyribulos-1-ylamino)methylideneamino]-1-(5-phosphoribosyl)imidazole-4-carboxamide in the cytosol. 1-(5-phosphoribosyl)-5-[(5-phosphoribosylamino)methylideneamino)imidazole-4-carboxamide isomerase (EC 5.3.1.16), encoded by WP_027450290.1.
- L-Glutamine + 5-[(5-phospho-1-deoxyribulos-1-ylamino)methylideneamino]-1-(5-phosphoribosyl)imidazole-4-carboxamide → 5-Amino-1-(5-Phospho-D-ribosyl)imidazole-4-carboxamide + D-erythro-1-(Imidazol-4-yl)glycerol 3-phosphate + L-Glutamate + H+ in the cytosol. Imidazole-glycerol-3-phosphate synthase (EC 4.1.3.-), encoded by WP_027450291.1 or (WP_027450291.1 and WP_027455366.1).
- D-erythro-1-(Imidazol-4-yl)glycerol 3-phosphate → H2O + 3-(Imidazol-4-yl)-2-oxopropyl phosphate in the cytosol. Imidazoleglycerol-phosphate dehydratase (EC 4.2.1.19), encoded by WP_027455850.1.
- L-Glutamate + 3-(Imidazol-4-yl)-2-oxopropyl phosphate → 2-Oxoglutarate + L-Histidinol phosphate in the cytosol. Histidinol-phosphate transaminase (EC 2.6.1.9), encoded by WP_027455345.1.
- H2O + L-Histidinol phosphate → L-Histidinol + Phosphate in the cytosol. Histidinol-phosphatase (EC 3.1.3.15), encoded by WP_027450109.1 or WP_027455850.1.
- H2O + L-Histidinol + 2 NAD+ → 3 H+ + L-Histidine + 2 NADH in the cytosol. Histidinol dehydrogenase (EC 1.1.1.23), encoded by WP_027455346.1.

Genes: WP_027455347.1, WP_027455346.1, WP_027450109.1, WP_027455850.1, WP_027455345.1, WP_027450291.1, WP_027455366.1, WP_044109442.1, WP_027450290.1, WP_027450323.1

Subsystem: Histidine metabolism